Cardiolipin Biosynthesis CL(a-13:0/a-15:0/i-17:0/22:0) (SMP0543670)

Organism: Bos taurus
Category: Metabolite Pathway / Metabolic
Propagated by homology from SMP0360665

Description
Cardiolipin (CL) is an important component of the inner mitochondrial membrane where it constitutes about 20% of the total lipid composition. It is essential for the optimal function of numerous enzymes that are involved in mitochondrial energy metabolism (Wikipedia). Cardiolipin biosynthesis occurs mainly in the mitochondria, but there also exists an alternative synthesis route for CDP-diacylglycerol that takes place in the endoplasmic reticulum. This second route may supplement this pathway. All membrane-localized enzymes are coloured dark green in the image. First, dihydroxyacetone phosphate (or glycerone phosphate) from glycolysis is used by the cytosolic enzyme glycerol-3-phosphate dehydrogenase [NAD(+)] to synthesize sn-glycerol 3-phosphate. Second, the mitochondrial outer membrane enzyme glycerol-3-phosphate acyltransferase esterifies an acyl-group to the sn-1 position of sn-glycerol 3-phosphate to form 1-acyl-sn-glycerol 3-phosphate (lysophosphatidic acid or LPA). Third, the enzyme 1-acyl-sn-glycerol-3-phosphate acyltransferase converts LPA into phosphatidic acid (PA or 1,2-diacyl-sn-glycerol 3-phosphate) by esterifying an acyl-group to the sn-2 position of the glycerol backbone. PA is then transferred to the inner mitochondrial membrane to continue cardiolipin synthesis. Fourth, magnesium-dependent phosphatidate cytidylyltransferase catalyzes the conversion of PA into CDP-diacylglycerol. Fifth, CDP-diacylglycerol--glycerol-3-phosphate 3-phosphatidyltransferase synthesizes phosphatidylglycerophosphate (PGP). Sixth, phosphatidylglycerophosphatase and protein-tyrosine phosphatase dephosphorylates PGP to form phosphatidylglycerol (PG). Last, cardiolipin synthase catalyzes the synthesis of cardiolipin by transferring a phosphatidyl group from a second CDP-diacylglycerol to PG. It requires a divalent metal cation cofactor.

Proteins
Glycerol-3-phosphate dehydrogenase [NAD(+)], cytoplasmic (GPD1, Q5EA88); Glycerol-3-phosphate dehydrogenase [NAD(+)], cytoplasmic (GPD1, Q2HJE6); Phosphatidate cytidylyltransferase 2 (CDS2, A0JNC1); CDP-diacylglycerol--glycerol-3-phosphate 3-phosphatidyltransferase, mitochondrial (PGS1, Q2KJ28); Glycerol-3-phosphate acyltransferase; 1-Acyl-sn-glycerol-3-phosphate acyltransferase epsilon; Phosphatidylglycerophosphatase and protein-tyrosine phosphatase 1; Cardiolipin synthase

Genes in the diagram
GPAM, AGPAT4, PTPMT1, CRLS1

Metabolites
Anteisopentadecanoyl-CoA; Anteisotridecanoyl-CoA; CDP-DG(a-13:0/a-15:0); Coenzyme A; Cytidine monophosphate; Cytidine triphosphate; Dihydroxyacetone phosphate; Glycerol 3-phosphate; Hydrogen Ion; LysoPA(a-13:0/0:0); NAD; NADH; PA(a-13:0/a-15:0); PG(16:0/16:0); PGP(a-13:0/a-15:0); Phosphate; Pyrophosphate; Water

Reactions among these elements
1. Dihydroxyacetone phosphate + NADH => Glycerol 3-phosphate + NAD; catalyst: Glycerol-3-phosphate dehydrogenase [NAD(+)], cytoplasmic (GPD1)
2. Anteisotridecanoyl-CoA + Glycerol 3-phosphate => Coenzyme A + LysoPA(a-13:0/0:0); catalyst: Glycerol-3-phosphate acyltransferase
3. LysoPA(a-13:0/0:0) + Anteisopentadecanoyl-CoA => PA(a-13:0/a-15:0) + Coenzyme A; catalyst: 1-Acyl-sn-glycerol-3-phosphate acyltransferase epsilon
4. Cytidine triphosphate + PA(a-13:0/a-15:0) => Pyrophosphate + CDP-DG(a-13:0/a-15:0); catalyst: Phosphatidate cytidylyltransferase 2
5. CDP-DG(a-13:0/a-15:0) + Glycerol 3-phosphate => PGP(a-13:0/a-15:0) + Cytidine monophosphate; catalyst: CDP-diacylglycerol--glycerol-3-phosphate 3-phosphatidyltransferase, mitochondrial

References
PMID 16305752, PMID 16276094, PMID 19393038